One subsystem of Generic genome-scale metabolic model of Homo sapiens (QuantitativeBiology/ai-hackathon-humangem), a genome-scale metabolic model of Homo sapiens: 43 reactions and 81 genes.

1. unspecific monooxygenase (7,8-Epoxy-8Alpha-Hydroperoxytocopherone), EC 1.14.14.1
   H2O + 7,8-Epoxy-8Alpha-Hydroperoxytocopherone <-> H2O2 + 5,6-Epoxy-Alpha-Tocopheryl Quinone  (cytosol)
   Evidence: PMID 10385606
   MetaNetX MNXR103659

2. 4Alpha,5-Epoxy-8Alpha-Hydroperoxytocopherone hydrolysis
   H2O + 4Alpha,5-Epoxy-8Alpha-Hydroperoxytocopherone <-> H2O2 + 2,3-Epoxy-Alpha-Tocopheryl Quinone  (cytosol)
   Evidence: PMID 10385606
   MetaNetX MNXR103660

3. alpha-tocotrienol to alpha-tocotrienoxyl radical conversion
   alpha-tocotrienol + monodehydroascorbate <-> alpha-tocotrienoxyl radical + ascorbate  (cytosol)
   Evidence: PMID 11160563

4. leukotriene-B4 20-monooxygenase (alpha-tocotrienol), EC 1.14.14.94
   alpha-tocotrienol + H+ + NADPH + O2 -> 13-hydroxy-alpha-tocotrienol + H2O + NADP+  (endoplasmic reticulum)
   Genes: CYP4F2
   Evidence: PMID 11997390, 10191290, 12368403
   MetaNetX MNXR103914

5. leukotriene-B4 20-monooxygenase (13-hydroxy-alpha-tocotrienol), EC 1.14.14.94
   13-hydroxy-alpha-tocotrienol + H+ + 2 NADPH + 2 O2 -> 13-carboxy-alpha-tocotrienol + 3 H2O + 2 NADP+  (endoplasmic reticulum)
   Genes: CYP4F2
   Evidence: PMID 10191290, 11997390, 12368403, 15753130, 18182499
   MetaNetX MNXR103886
   Note: Human liver microsomes form 13'-carboxychromanols from 13'-hydroxychromanols with NADPH alone; NAD+ increases the yield (PMID:11997390, PMID:15753130). CYP4F2 oxidises omega-hydroxy fatty acids to dicarboxylic acids (PMID:18182499), but for those substrates an NAD+-dependent alcohol and aldehyde dehydrogenase route (ALDH3A2) predominates; this route has not been shown for tocopherols.

6. 3-hydroxyacyl-CoA dehydrogenase (13-carboxy-alpha-tocotrienol), EC 1.1.1.35, 1.3.3.6, 2.3.1.176, 2.3.1.16, 3.1.2.2, 4.2.1.17, 5.1.99.4, 6.2.1.-
   13-carboxy-alpha-tocotrienol + ATP + CoA + 2 H2O + NAD+ -> 11-carboxy-alpha-tocotrienol + AMP + 2 H+ + NADH + PPi + propanoyl-CoA  (mitochondria)
   Genes: HADHA and HADHB

7. 3-hydroxyacyl-CoA dehydrogenase (11-carboxy-alpha-tocotrienol), EC 1.1.1.35, 1.3.1.34, 1.3.3.6, 2.3.1.16, 3.1.2.2, 3.1.2.27, 4.2.1.17, 5.1.99.4, 5.3.3.8, 6.2.1.-
   11-carboxy-alpha-tocotrienol + ATP + CoA + FAD + 2 H2O + NAD+ -> 9-carboxy-alpha-tocotrienol + acetyl-CoA + AMP + FADH2 + 2 H+ + NADH + PPi  (mitochondria)
   Genes: ACADL and HADHA and HADHB
   MetaNetX MNXR205565

8. 9-carboxy-alpha-tocotrienol oxidation
   9-carboxy-alpha-tocotrienol + ATP + CoA + 2 H2O + NAD+ -> 7-carboxy-alpha-tocotrienol + AMP + 2 H+ + NADH + PPi + propanoyl-CoA  (mitochondria)
   Genes: ECHS1 and (HADH or HSD17B10) and ACAA2
   Note: Acyl-CoA synthetase and thioesterase steps included in this lumped reaction have no identified enzyme; the thiolase (ACAA2) is inferred from its broad-chain mitochondrial activity.

9. 3-hydroxyacyl-CoA dehydrogenase (7-carboxy-alpha-tocotrienol), EC 1.1.1.35, 1.3.1.34, 1.3.3.6, 2.3.1.16, 3.1.2.2, 3.1.2.27, 4.2.1.17, 5.1.99.4, 5.3.3.8, 6.2.1.-
   7-carboxy-alpha-tocotrienol + ATP + CoA + FAD + 2 H2O + NAD+ + NADPH -> 5-carboxy-alpha-chromanol + acetyl-CoA + AMP + FADH2 + H+ + NADH + NADP+ + PPi  (mitochondria)
   Genes: ACADL and DECR1 and (ECI1 or ECI2) and ECHS1 and (HADH or HSD17B10) and ACAA2
   Evidence: PMID 12368403
   Note: The 4-methyl-branched dienoyl intermediate is reduced by DECR1 and isomerised by ECI1/ECI2, as the saturated product (CMBHC) detected in HepG2 cells requires (PMID:12368403); activity of these enzymes on this substrate is inferred. Acyl-CoA synthetase and thioesterase steps included in this lumped reaction have no identified enzyme; the thiolase (ACAA2) is inferred from its broad-chain mitochondrial activity.

10. 3-hydroxyacyl-CoA dehydrogenase (5-carboxy-alpha-chromanol), EC 1.1.1.35, 1.3.3.6, 2.3.1.176, 2.3.1.16, 3.1.2.2, 4.2.1.17, 5.1.99.4, 6.2.1.-
   5-carboxy-alpha-chromanol + ATP + CoA + FAD + 2 H2O + NAD+ -> 3-carboxy-alpha-chromanol + AMP + FADH2 + 2 H+ + NADH + PPi + propanoyl-CoA  (mitochondria)
   Genes: AMACR and ACADSB and ECHS1 and (HADH or HSD17B10) and ACAA2
   MetaNetX MNXR205568
   Note: Acyl-CoA synthetase and thioesterase steps included in this lumped reaction have no identified enzyme; the thiolase (ACAA2) is inferred from its broad-chain mitochondrial activity.

11. leukotriene-B4 20-monooxygenase (gamma-tocotrienol), EC 1.14.14.94
   gamma-tocotrienol + H+ + NADPH + O2 -> 13-hydroxy-gamma-tocotrienol + H2O + NADP+  (endoplasmic reticulum)
   Genes: CYP4F2
   Evidence: PMID 11997390, 10191290, 12368403
   MetaNetX MNXR205570

12. leukotriene-B4 20-monooxygenase (13-hydroxy-gamma-tocotrienol), EC 1.14.14.94
   13-hydroxy-gamma-tocotrienol + H+ + 2 NADPH + 2 O2 -> 13-carboxy-gamma-tocotrienol + 3 H2O + 2 NADP+  (endoplasmic reticulum)
   Genes: CYP4F2
   Evidence: PMID 10191290, 11997390, 12368403, 15753130, 18182499
   MetaNetX MNXR103906
   Note: Human liver microsomes form 13'-carboxychromanols from 13'-hydroxychromanols with NADPH alone; NAD+ increases the yield (PMID:11997390, PMID:15753130). CYP4F2 oxidises omega-hydroxy fatty acids to dicarboxylic acids (PMID:18182499), but for those substrates an NAD+-dependent alcohol and aldehyde dehydrogenase route (ALDH3A2) predominates; this route has not been shown for tocopherols.

13. 13-carboxy-gamma-tocotrienol oxidation
   13-carboxy-gamma-tocotrienol + ATP + CoA + 2 H2O + NAD+ -> 11-carboxy-gamma-tocotrienol + AMP + 2 H+ + NADH + PPi + propanoyl-CoA  (mitochondria)
   Genes: HADHA and HADHB

14. 3-hydroxyacyl-CoA dehydrogenase (11-carboxy-gamma-tocotrienol), EC 1.1.1.35, 1.3.1.34, 1.3.3.6, 2.3.1.16, 3.1.2.2, 3.1.2.27, 4.2.1.17, 5.1.99.4, 5.3.3.8, 6.2.1.-
   11-carboxy-gamma-tocotrienol + ATP + CoA + FAD + 2 H2O + NAD+ -> 9-carboxy-gamma-tocotrienol + acetyl-CoA + AMP + FADH2 + 2 H+ + NADH + PPi  (mitochondria)
   Genes: ACADL and HADHA and HADHB

15. 3-hydroxyacyl-CoA dehydrogenase (9-carboxy-gamma-tocotrienol), EC 1.1.1.35, 1.3.3.6, 2.3.1.176, 2.3.1.16, 3.1.2.2, 4.2.1.17, 5.1.99.4, 6.2.1.-
   9-carboxy-gamma-tocotrienol + ATP + CoA + 2 H2O + NAD+ -> 7-carboxy-gamma-tocotrienol + AMP + 2 H+ + NADH + PPi + propanoyl-CoA  (mitochondria)
   Genes: ECHS1 and (HADH or HSD17B10) and ACAA2
   Note: Acyl-CoA synthetase and thioesterase steps included in this lumped reaction have no identified enzyme; the thiolase (ACAA2) is inferred from its broad-chain mitochondrial activity.

16. 3-hydroxyacyl-CoA dehydrogenase (7-carboxy-gamma-tocotrienol), EC 1.1.1.35, 1.3.1.34, 1.3.3.6, 2.3.1.16, 3.1.2.2, 3.1.2.27, 4.2.1.17, 5.1.99.4, 5.3.3.8, 6.2.1.-
   7-carboxy-gamma-tocotrienol + ATP + CoA + FAD + 2 H2O + NAD+ + NADPH -> 5-carboxy-gamma-chromanol + acetyl-CoA + AMP + FADH2 + H+ + NADH + NADP+ + PPi  (mitochondria)
   Genes: ACADL and DECR1 and (ECI1 or ECI2) and ECHS1 and (HADH or HSD17B10) and ACAA2
   Evidence: PMID 12368403
   Note: The 4-methyl-branched dienoyl intermediate is reduced by DECR1 and isomerised by ECI1/ECI2, as the saturated product (CMBHC) detected in HepG2 cells requires (PMID:12368403); activity of these enzymes on this substrate is inferred. Acyl-CoA synthetase and thioesterase steps included in this lumped reaction have no identified enzyme; the thiolase (ACAA2) is inferred from its broad-chain mitochondrial activity.

17. 3-hydroxyacyl-CoA dehydrogenase (5-carboxy-gamma-chromanol), EC 1.1.1.35, 1.3.3.6, 2.3.1.176, 2.3.1.16, 3.1.2.2, 4.2.1.17, 5.1.99.4, 6.2.1.-
   5-carboxy-gamma-chromanol + ATP + CoA + FAD + 2 H2O + NAD+ -> AMP + FADH2 + gamma-carboxyethyl-hydroxychroman + 2 H+ + NADH + PPi + propanoyl-CoA  (mitochondria)
   Genes: AMACR and ACADSB and ECHS1 and (HADH or HSD17B10) and ACAA2
   Note: Acyl-CoA synthetase and thioesterase steps included in this lumped reaction have no identified enzyme; the thiolase (ACAA2) is inferred from its broad-chain mitochondrial activity.

18. 5-nitro-gamma-tocopherol to gamma-tocopheroxyl-radical conversion
   5-nitro-gamma-tocopherol <-> gamma-tocopheroxyl-radical + nitrite  (cytosol)
   Evidence: PMID 11890747, 9789014
   MetaNetX MNXR103719

19. acyl-CoA oxidase (gamma-tocopheroxyl-radical), EC 1.3.3.6
   gamma-tocopheroxyl-radical + H2O <-> 8alpha-hydroxy-gamma-tocopherone + H+  (cytosol)
   Evidence: PMID 10385606, 11722951, 9789014
   MetaNetX MNXR103991

20. 8alpha-hydroxy-gamma-tocopherone to gamma-tocopheroxyl-radical conversion
   8alpha-hydroxy-gamma-tocopherone <-> gamma-tocopheroxyl-radical + hydroxide  (cytosol)
   Evidence: PMID 10385606, 9789014, 11722951
   MetaNetX MNXR103991

21. gamma-tocopheroxyl-radical to gamma-tocopherol conversion
   gamma-tocopheroxyl-radical + H+ <-> gamma-tocopherol  (cytosol)
   Evidence: PMID 9789014

22. 5-nitro-gamma-tocopherol hydrolysis
   5-nitro-gamma-tocopherol + H2O <-> gamma-tocopherol + H+ + peroxynitrite  (cytosol)
   Evidence: PMID 11890747
   MetaNetX MNXR103760

23. 8alpha-hydroxy-gamma-tocopherone to gamma-tocopheryl-quinone conversion
   8alpha-hydroxy-gamma-tocopherone <-> gamma-tocopheryl-quinone  (cytosol)
   Evidence: PMID 9789014, 11722951
   MetaNetX MNXR103866

24. nitrosoperoxycarbonate decarboxylation
   nitrosoperoxycarbonate -> CO2 + peroxynitrite  (cytosol)
   Evidence: PMID 9425126
   MetaNetX MNXR103696

25. leukotriene-B4 20-monooxygenase (gamma-tocopherol), EC 1.14.14.94
   gamma-tocopherol + H+ + NADPH + O2 -> 13-hydroxy-gamma-tocopherol + H2O + NADP+  (endoplasmic reticulum)
   Genes: CYP4F2
   Evidence: PMID 11997390
   Rhea 45113, 45112; MetaNetX MNXR206550

26. leukotriene-B4 20-monooxygenase (13-hydroxy-gamma-tocopherol), EC 1.14.14.94
   13-hydroxy-gamma-tocopherol + H+ + 2 NADPH + 2 O2 -> 13-carboxy-gamma-tocopherol + 3 H2O + 2 NADP+  (endoplasmic reticulum)
   Genes: CYP4F2
   Evidence: PMID 11997390, 15753130, 18182499
   MetaNetX MNXR103666
   Note: Human liver microsomes form 13'-carboxychromanols from 13'-hydroxychromanols with NADPH alone; NAD+ increases the yield (PMID:11997390, PMID:15753130). CYP4F2 oxidises omega-hydroxy fatty acids to dicarboxylic acids (PMID:18182499), but for those substrates an NAD+-dependent alcohol and aldehyde dehydrogenase route (ALDH3A2) predominates; this route has not been shown for tocopherols.

27. 13-carboxy-gamma-tocopherol oxidation
   13-carboxy-gamma-tocopherol + ATP + CoA + FAD + 2 H2O + NAD+ -> 11-carboxy-gamma-chromanol + AMP + FADH2 + 2 H+ + NADH + PPi + propanoyl-CoA  (mitochondria)
   Genes: ACADL and HADHA and HADHB
   MetaNetX MNXR205580
   Note: C12' of 13'-carboxy-tocopherol is a stereocentre; its configuration after CYP4F2 omega-hydroxylation is not known, so whether AMACR is needed in this round is not known.

28. 3-hydroxyacyl-CoA dehydrogenase (11-carboxy-gamma-chromanol), EC 1.1.1.35, 1.3.3.6, 2.3.1.176, 2.3.1.16, 3.1.2.2, 4.2.1.17, 5.1.99.4, 6.2.1.-
   11-carboxy-gamma-chromanol + ATP + CoA + FAD + 2 H2O + NAD+ -> 9-carboxy-gamma-chromanol + acetyl-CoA + AMP + FADH2 + 2 H+ + NADH + PPi  (mitochondria)
   Genes: ACADL and HADHA and HADHB

29. 3-hydroxyacyl-CoA dehydrogenase (9-carboxy-gamma-chromanol), EC 1.1.1.35, 1.3.3.6, 2.3.1.176, 2.3.1.16, 3.1.2.2, 4.2.1.17, 5.1.99.4, 6.2.1.-
   9-carboxy-gamma-chromanol + ATP + CoA + FAD + 2 H2O + NAD+ -> 7-carboxy-gamma-chromanol + AMP + FADH2 + 2 H+ + NADH + PPi + propanoyl-CoA  (mitochondria)
   Genes: AMACR and ACADL and ECHS1 and (HADH or HSD17B10) and ACAA2
   Note: Acyl-CoA synthetase and thioesterase steps included in this lumped reaction have no identified enzyme; the thiolase (ACAA2) is inferred from its broad-chain mitochondrial activity.

30. 3-hydroxyacyl-CoA dehydrogenase (7-carboxy-gamma-chromanol), EC 1.1.1.35, 1.3.3.6, 2.3.1.176, 2.3.1.16, 3.1.2.2, 4.2.1.17, 5.1.99.4, 6.2.1.-
   7-carboxy-gamma-chromanol + ATP + CoA + FAD + 2 H2O + NAD+ -> 5-carboxy-gamma-chromanol + acetyl-CoA + AMP + FADH2 + 2 H+ + NADH + PPi  (mitochondria)
   Genes: ACADL and ECHS1 and (HADH or HSD17B10) and ACAA2
   Note: Acyl-CoA synthetase and thioesterase steps included in this lumped reaction have no identified enzyme; the thiolase (ACAA2) is inferred from its broad-chain mitochondrial activity.

31. leukotriene-B4 20-monooxygenase (alpha-tocopherol), EC 1.14.14.94
   alpha-tocopherol + H+ + NADPH + O2 -> 13-hydroxy-alpha-tocopherol + H2O + NADP+  (endoplasmic reticulum)
   Genes: CYP4F2
   Evidence: PMID 11997390
   MetaNetX MNXR146285

32. leukotriene-B4 20-monooxygenase (13-hydroxy-alpha-tocopherol), EC 1.14.14.94
   13-hydroxy-alpha-tocopherol + H+ + 2 NADPH + 2 O2 -> 13-carboxy-alpha-tocopherol + 3 H2O + 2 NADP+  (endoplasmic reticulum)
   Genes: CYP4F2
   Evidence: PMID 11997390, 15753130, 18182499
   MetaNetX MNXR103662
   Note: Human liver microsomes form 13'-carboxychromanols from 13'-hydroxychromanols with NADPH alone; NAD+ increases the yield (PMID:11997390, PMID:15753130). CYP4F2 oxidises omega-hydroxy fatty acids to dicarboxylic acids (PMID:18182499), but for those substrates an NAD+-dependent alcohol and aldehyde dehydrogenase route (ALDH3A2) predominates; this route has not been shown for tocopherols.

33. 13-carboxy-alpha-tocopherol oxidation
   13-carboxy-alpha-tocopherol + ATP + CoA + FAD + 2 H2O + NAD+ -> 11-carboxy-alpha-chromanol + AMP + FADH2 + 2 H+ + NADH + PPi + propanoyl-CoA  (mitochondria)
   Genes: ACADL and HADHA and HADHB
   MetaNetX MNXR205585
   Note: C12' of 13'-carboxy-tocopherol is a stereocentre; its configuration after CYP4F2 omega-hydroxylation is not known, so whether AMACR is needed in this round is not known.

34. 3-hydroxyacyl-CoA dehydrogenase (11-carboxy-alpha-chromanol), EC 1.1.1.35, 1.3.3.6, 2.3.1.176, 2.3.1.16, 3.1.2.2, 4.2.1.17, 5.1.99.4, 6.2.1.-
   11-carboxy-alpha-chromanol + ATP + CoA + FAD + 2 H2O + NAD+ -> 9-carboxy-alpha-chromanol + acetyl-CoA + AMP + FADH2 + 2 H+ + NADH + PPi  (mitochondria)
   Genes: ACADL and HADHA and HADHB
   MetaNetX MNXR205586

35. 3-hydroxyacyl-CoA dehydrogenase (9-carboxy-alpha-chromanol), EC 1.1.1.35, 1.3.3.6, 2.3.1.176, 2.3.1.16, 3.1.2.2, 4.2.1.17, 5.1.99.4, 6.2.1.-
   9-carboxy-alpha-chromanol + ATP + CoA + FAD + 2 H2O + NAD+ -> 7-carboxy-alpha-chromanol + AMP + FADH2 + 2 H+ + NADH + PPi + propanoyl-CoA  (mitochondria)
   Genes: AMACR and ACADL and ECHS1 and (HADH or HSD17B10) and ACAA2
   MetaNetX MNXR205587
   Note: Acyl-CoA synthetase and thioesterase steps included in this lumped reaction have no identified enzyme; the thiolase (ACAA2) is inferred from its broad-chain mitochondrial activity.

36. 7-carboxy-alpha-chromanol oxidation
   7-carboxy-alpha-chromanol + ATP + CoA + FAD + 2 H2O + NAD+ -> 5-carboxy-alpha-chromanol + acetyl-CoA + AMP + FADH2 + 2 H+ + NADH + PPi  (mitochondria)
   Genes: ACADL and ECHS1 and (HADH or HSD17B10) and ACAA2
   MetaNetX MNXR205588
   Note: Acyl-CoA synthetase and thioesterase steps included in this lumped reaction have no identified enzyme; the thiolase (ACAA2) is inferred from its broad-chain mitochondrial activity.

37. 8alpha-hydroxytocopherone to alpha-tocopheryl quinone conversion
   8alpha-hydroxytocopherone <-> alpha-tocopheryl quinone  (cytosol)
   Evidence: PMID 10385606, 10385606
   MetaNetX MNXR103658

38. alpha-tocopheryl quinone reduction
   alpha-tocopheryl quinone + H+ + NADPH -> alpha-tocopheryl hydroquinone + NADP+  (cytosol)
   Genes: CBR1 or NQO1
   Evidence: PMID 9223282, 7005231, 16569397
   MetaNetX MNXR103652

39. NADH:ubiquinone oxidoreductase (alpha-tocopheryl quinone), EC 7.1.1.2
   alpha-tocopheryl quinone [cytosol] + 5 H+ [mitochondria] + NADH [mitochondria] -> alpha-tocopheryl hydroquinone [cytosol] + 4 H+ [inner mitochondria] + NAD+ [mitochondria]
   Genes: NDUFAB1 and NDUFS1 and NDUFB4 and NDUFB2 and NDUFB7 and NDUFC1 and NDUFS8 and NDUFS7 and NDUFB3 and NDUFA8 and NDUFA1 and NDUFA5 and NDUFA10 and NDUFA2 and NDUFB5 and NDUFA9 and NDUFB10 and NDUFS6 and NDUFB11 and NDUFB9 and NDUFC2 and NDUFS2 and NDUFV3 and NDUFS4 and NDUFB6 and NDUFB8 and NDUFV1 and NDUFS5 and NDUFA3 and NDUFA11 and NDUFV2 and NDUFB1 and NDUFA12 and NDUFA6 and NDUFA13 and COXFA4 and MT-ND6 and MT-ND2 and MT-ND5 and MT-ND3 and MT-ND4 and MT-ND1 and MT-ND4L and NDUFS3 and NDUFA7
   Evidence: PMID 16569397
   MetaNetX MNXR103652

40. glucuronosyltransferase (gamma-carboxyethyl-hydroxychroman), EC 2.4.1.17
   gamma-carboxyethyl-hydroxychroman + UDP-glucuronate -> gamma-CEHC-glucuronide + UDP  (cytosol)
   Genes: UGT2B10 or UGT2A3 or UGT2B28 or UGT3A1 or UGT2B4 or UGT1A6 or UGT3A2 or UGT2B7 or UGT2A1 or UGT2B15 or UGT2B17 or UGT2B11 or UGT1A5 or UGT1A9 or UGT1A1 or UGT1A8 or UGT1A10 or UGT1A3 or UGT1A7 or UGT1A4
   Evidence: PMID 10191290
   MetaNetX MNXR103668

41. klotho (gamma-CEHC-glucuronide), EC 3.2.1.31
   gamma-CEHC-glucuronide + H2O <-> gamma-carboxyethyl-hydroxychroman + glucuronate + H+  (cytosol)
   Genes: KL
   Evidence: PMID 10191290, 10191290

42. glucuronosyltransferase (3-carboxy-alpha-chromanol), EC 2.4.1.17
   3-carboxy-alpha-chromanol + UDP-glucuronate -> alpha-CEHC-glucuronide + UDP  (cytosol)
   Genes: UGT2B10 or UGT2A3 or UGT2B28 or UGT3A1 or UGT2B4 or UGT1A6 or UGT3A2 or UGT2B7 or UGT2A1 or UGT2B15 or UGT2B17 or UGT2B11 or UGT1A5 or UGT1A9 or UGT1A1 or UGT1A8 or UGT1A10 or UGT1A3 or UGT1A7 or UGT1A4
   Evidence: PMID 10191290
   MetaNetX MNXR143336

43. klotho (alpha-CEHC-glucuronide), EC 3.2.1.31
   alpha-CEHC-glucuronide + H2O -> 3-carboxy-alpha-chromanol + glucuronate + H+  (cytosol)
   Genes: KL
   Evidence: PMID 10191290, 11818531, 11087858, 10690708

Subsystem: Vitamin E metabolism